all_models_refined (auz107/DS_Lab): Uptake reactions (Carbohydrates)
Organism: Aspergillus oryzae
27 reactions.

1. Uptake of Maltose (r2219)
   ATP_C10H16N5O13P3 → ADP_C10H15N5O10P2 + phosphate_H3O4P + maltose_C12H22O11 Closed in the default model.

Boundary reactions, no compartment, enters the system: D-glucose_C6H12O6; D-galactose_C6H12O6; D-fructose_C6H12O6; D-mannose_C6H12O6; L-sorbose_C6H12O6; D-arabinose_C5H10O5; L-arabinose_C5H10O5; D-ribose_C5H10O5; D-ribulose_C5H10O5; D-xylose_C5H10O5; D-xylulose_C5H10O5; L-xylulose_C5H10O5; D-erythrose_C4H8O4; lactose_C12H22O11; pectate; cellotriose_C18H32O16; cellobiose_C12H22O11; cellulose; amylopectin_C30H52O26; amylose; glycogen; starch; 1,3-beta-D-glucan; mannans_C6H10O5; alpha-L-arabinan; xylans.